One subsystem of The Consensus Genome-Scale Metabolic Model of Yeast (hongzhonglu/digital_cell_course), a genome-scale metabolic model of Saccharomyces cerevisiae S288C: 9 reactions and 52 genes.

- ADP [mitochondrion] + 3 H+ [cytoplasm] + phosphate [mitochondrion] -> ATP [mitochondrion] + 2 H+ [mitochondrion] + H2O [mitochondrion]. ATP synthase (EC 3.6.3.14), encoded by ATP8 [Q0080] and ATP6 [Q0085] and OLI1 [Q0130] and ATP1 [YBL099W] and ATP3 [YBR039W] and ATP16 [YDL004W] and ATP5 [YDR298C] and ATP17 [YDR377W] and ATP2 [YJR121W] and ATP7 [YKL016C] and ATP14 [YLR295C] and ATP18 [YML081C-A] and ATP4 [YPL078C] and ATP15 [YPL271W] and TIM11 [YDR322C-A] and ATP20 [YPR020W] and ATP19 [YOL077W-A]. PMID 6223276, 10576729.
- diphosphate + H2O -> H+ + 2 phosphate in the cytoplasm. inorganic diphosphatase (EC 3.6.1.1), encoded by IPP1 [YBR011C]. PMID 8224193.
- H+ [cytoplasm] + NADH [cytoplasm] + ubiquinone-6 [mitochondrion] -> NAD [cytoplasm] + ubiquinol-6 [mitochondrion]. NADH dehydrogenase, cytosolic/mitochondrial (EC 1.6.5.9), encoded by NDE2 [YDL085W] or NDE1 [YMR145C]. PMID 9733747.
- H2O + polyphosphate <-> H+ + 2 phosphate in the vacuole. polyphosphate phosphohydrolase, v (EC 3.6.1.10, 3.6.1.11), encoded by PPX1 [YHR201C] or PPN1 [YDR452W]. Volatile esters and polyphosphate curation (PR #337)
- H2O + polyphosphate <-> H+ + 2 phosphate in the mitochondrion. polyphosphate phosphohydrolase, m (EC 3.6.1.10, 3.6.1.11), encoded by PPX1 [YHR201C] or PPN1 [YDR452W]. Volatile esters and polyphosphate curation (PR #337)
- H2O + polyphosphate <-> H+ + 2 phosphate in the nucleus. polyphosphate phosphohydrolase, n (EC 3.6.1.10, 3.6.1.11), encoded by PPX1 [YHR201C] or PPN1 [YDR452W]. Volatile esters and polyphosphate curation (PR #337)
- ferrocytochrome c [mitochondrion] + 1.266 H+ [mitochondrion] + 0.25 oxygen [mitochondrion] -> ferricytochrome c [mitochondrion] + 0.633 H+ [cytoplasm] + 0.5 H2O [mitochondrion]. ferrocytochrome-c:oxygen oxidoreductase (EC 1.9.3.1), encoded by (COX1 [Q0045] and COX2 [Q0250] and COX3 [Q0275] and COX9 [YDL067C] and CYC7 [YEL039C] and COX4 [YGL187C] and COX13 [YGL191W] and COX6 [YHR051W] and COX5B [YIL111W] and COX12 [YLR038C] and COX8 [YLR395C] and COX7 [YMR256C]) or (COX1 [Q0045] and COX2 [Q0250] and COX3 [Q0275] and COX9 [YDL067C] and CYC7 [YEL039C] and COX4 [YGL187C] and COX13 [YGL191W] and COX6 [YHR051W] and COX12 [YLR038C] and COX8 [YLR395C] and COX7 [YMR256C] and COX5A [YNL052W]) or (COX1 [Q0045] and COX2 [Q0250] and COX3 [Q0275] and COX9 [YDL067C] and COX4 [YGL187C] and COX13 [YGL191W] and COX6 [YHR051W] and COX5B [YIL111W] and CYC1 [YJR048W] and COX12 [YLR038C] and COX8 [YLR395C] and COX7 [YMR256C]) or (COX1 [Q0045] and COX2 [Q0250] and COX3 [Q0275] and COX9 [YDL067C] and COX4 [YGL187C] and COX13 [YGL191W] and COX6 [YHR051W] and CYC1 [YJR048W] and COX12 [YLR038C] and COX8 [YLR395C] and COX7 [YMR256C] and COX5A [YNL052W]) or (COX1 [Q0045] and COX2 [Q0250] and COX3 [Q0275] and COX9 [YDL067C] and COX23 [YHR116W] and COX20 [YDR231C] and COX18 [YGR062C] and COX16 [YJL003W] and COX11 [YPL132W] and COX19 [YLL018C-A]). PMID 21964735. MetaNetX ID curated (PR #220)
- 2 ferricytochrome c [mitochondrion] + 1.266 H+ [mitochondrion] + ubiquinol-6 [mitochondrion] -> 2 ferrocytochrome c [mitochondrion] + 2.532 H+ [cytoplasm] + ubiquinone-6 [mitochondrion]. ubiquinol:ferricytochrome c reductase (EC 1.10.2.2), encoded by (COB [Q0105] and COR1 [YBL045C] and QCR7 [YDR529C] and RIP1 [YEL024W] and CYC7 [YEL039C] and QCR6 [YFR033C] and QCR9 [YGR183C] and QCR10 [YHR001W-A] and QCR8 [YJL166W] and CYT1 [YOR065W] and QCR2 [YPR191W]) or (COB [Q0105] and COR1 [YBL045C] and QCR7 [YDR529C] and RIP1 [YEL024W] and QCR6 [YFR033C] and QCR9 [YGR183C] and QCR10 [YHR001W-A] and QCR8 [YJL166W] and CYC1 [YJR048W] and CYT1 [YOR065W] and QCR2 [YPR191W]).
- 2 ferricytochrome c [mitochondrion] + 2 thiosulfate [cytoplasm] <-> 2 ferrocytochrome c [mitochondrion] + tetrathionate [cytoplasm]. thiosulfate:ferricytochrome-c oxidoreductase (EC 1.8.2.2), no gene assigned. added after the Biolog update (PR #149); R00029;tetrathionate_S Source | MetaNetX ID curated (PR #220) | KEGG ID curated (PR #220) | model.S(2597,3743) curated (PR #222) | model.S(2598,3743) curated (PR #222)

Subsystem: Oxidative phosphorylation